A KEGG organism pathway
Organism: Clostridium acetobutylicum EA 2018 (Prokaryotes > Bacteria > Clostridia > Clostridium)
Derived from the reference map by orthology, which does not show that the pathway is active here.

[Reaction sequence 1]
1. D-Fructose 6-phosphate + D-Glyceraldehyde 3-phosphate <=> D-Erythrose 4-phosphate + D-Xylulose 5-phosphate (R01067, EC 2.2.1.1). Catalysed by transketolase: tkt (CEA_G0956), CEA_G1362.
2. D-Erythrose 4-phosphate + D-Fructose 6-phosphate <=> Sedoheptulose 7-phosphate + D-Glyceraldehyde 3-phosphate. Sedoheptulose 7-phosphate + D-Glyceraldehyde 3-phosphate <=> D-Erythrose 4-phosphate + D-Fructose 6-phosphate (R08575, EC 2.2.1.2). Catalysed by transaldolase: CEA_G1361.
3. Sedoheptulose 7-phosphate + D-Glyceraldehyde 3-phosphate <=> D-Ribose 5-phosphate + D-Xylulose 5-phosphate (R01641, EC 2.2.1.1). Catalysed by transketolase: tkt, CEA_G1362.
4. D-Xylulose 5-phosphate <=> D-Ribulose 5-phosphate. D-Ribulose 5-phosphate <=> D-Xylulose 5-phosphate (R01529, EC 5.1.3.1). Catalysed by ribulose-phosphate 3-epimerase: CEA_G1743.
5. D-Ribulose 5-phosphate <=> D-Ribose 5-phosphate. D-Ribose 5-phosphate <=> D-Ribulose 5-phosphate (R01056, EC 5.3.1.6). Catalysed by ribose 5-phosphate isomerase A: rpiA (CEA_G1447); ribose 5-phosphate isomerase B: CEA_G0737.

[Reaction sequence 2]
1. D-Galacturonate <=> D-Tagaturonate (R01983, EC 5.3.1.12). Catalysed by glucuronate isomerase: uxaC (CEA_G0703).
2. D-Tagaturonate <=> D-Altronate. D-Altronate + NAD+ <=> D-Tagaturonate + NADH + H+ (R02555, EC 1.1.1.58). Catalysed by tagaturonate reductase: CEA_G0706.
3. D-Altronate <=> 2-Dehydro-3-deoxy-D-gluconate. D-Altronate <=> 2-Dehydro-3-deoxy-D-gluconate + H2O (R01540, EC 4.2.1.7). Catalysed by altronate hydrolase: CEA_G0707.
4. 2-Dehydro-3-deoxy-D-gluconate <=> 2-Dehydro-3-deoxy-6-phospho-D-gluconate. ATP + 2-Dehydro-3-deoxy-D-gluconate <=> ADP + 2-Dehydro-3-deoxy-6-phospho-D-gluconate (R01541, EC 2.7.1.45). Catalysed by 2-dehydro-3-deoxygluconokinase: kdgK (CEA_G0405), CEA_G2693.
5. 2-Dehydro-3-deoxy-6-phospho-D-gluconate <=> Pyruvate + D-Glyceraldehyde 3-phosphate. 2-Dehydro-3-deoxy-6-phospho-D-gluconate <=> D-Glyceraldehyde 3-phosphate + Pyruvate (R05605, EC 4.1.2.14). Catalysed by 2-dehydro-3-deoxyphosphogluconate aldolase / (4S)-4-hydroxy-2-oxoglutarate aldolase: kdgA (CEA_G0404), CEA_G2980.

[Reaction sequence 3]
1. D-Ribulose 5-phosphate + Formaldehyde <=> D-arabino-Hex-3-ulose 6-phosphate (R05338, EC 4.1.2.43). Catalysed by 3-hexulose-6-phosphate synthase: CEA_G0406.
2. D-arabino-Hex-3-ulose 6-phosphate <=> D-Fructose 6-phosphate (R05339, EC 5.3.1.27). Catalysed by 6-phospho-3-hexuloisomerase: CEA_G0407.
3. D-Fructose 6-phosphate <=> D-Fructose 1,6-bisphosphate. ATP + D-Fructose 6-phosphate <=> ADP + D-Fructose 1,6-bisphosphate (R00756, EC 2.7.1.11). Catalysed by 6-phosphofructokinase 1: pfkA (CEA_G0528).
4. D-Fructose 1,6-bisphosphate <=> D-Glyceraldehyde 3-phosphate. D-Fructose 1,6-bisphosphate <=> Glycerone phosphate + D-Glyceraldehyde 3-phosphate (R01068, EC 4.1.2.13). Catalysed by fructose-bisphosphate aldolase, class I: alf (CEA_P0063); fructose-bisphosphate aldolase, class II: CEA_G0838.

[Reaction sequence 4]
1. Acetyl-CoA <=> Acetyl phosphate. Acetyl-CoA + Orthophosphate <=> CoA + Acetyl phosphate (R00230, EC 2.3.1.8). Catalysed by phosphate acetyltransferase: eutD (CEA_G1755).
2. Acetyl phosphate <=> Acetate. ATP + Acetate <=> ADP + Acetyl phosphate (R00315, EC 2.7.2.1). Catalysed by acetate kinase: askA (CEA_G1756).

[Reaction sequence 5 (genes listed for only part of it)]
1. CO2 + D-Ribulose 1,5-bisphosphate <=> 3-Phospho-D-glycerate. Reaction R00024. No gene is listed for this step.
2. 3-Phospho-D-glycerate <=> 3-Phospho-D-glyceroyl phosphate. ATP + 3-Phospho-D-glycerate <=> ADP + 3-Phospho-D-glyceroyl phosphate (R01512, EC 2.7.2.3). Catalysed by phosphoglycerate kinase: pgk (CEA_G0721).
3. 3-Phospho-D-glyceroyl phosphate <=> D-Glyceraldehyde 3-phosphate. D-Glyceraldehyde 3-phosphate + Orthophosphate + NAD+ <=> 3-Phospho-D-glyceroyl phosphate + NADH + H+ (R01061, EC 1.2.1.12). Catalysed by glyceraldehyde 3-phosphate dehydrogenase (phosphorylating): gapC (CEA_G0720).
4. D-Glyceraldehyde 3-phosphate <=> Glycerone phosphate (R01015, EC 5.3.1.1). Catalysed by triosephosphate isomerase (TIM): tpiA (CEA_G0722).
5. D-Glyceraldehyde 3-phosphate + Glycerone phosphate <=> D-Fructose 1,6-bisphosphate. Reaction R01068 (alf, CEA_G0838), as in step 4 of reaction sequence 3.
6. D-Fructose 1,6-bisphosphate <=> D-Fructose 6-phosphate. D-Fructose 1,6-bisphosphate + H2O <=> D-Fructose 6-phosphate + Orthophosphate (R00762, EC 3.1.3.11). Catalysed by fructose-1,6-bisphosphatase II: glpX (CEA_G1099); fructose-1,6-bisphosphatase III: CEA_G1587.
7. D-Fructose 6-phosphate + D-Glyceraldehyde 3-phosphate <=> D-Erythrose 4-phosphate + D-Xylulose 5-phosphate. Reaction R01067 (tkt, CEA_G1362), as in step 1 of reaction sequence 1.
8. D-Erythrose 4-phosphate + Glycerone phosphate <=> Sedoheptulose 1,7-bisphosphate. Sedoheptulose 1,7-bisphosphate <=> Glycerone phosphate + D-Erythrose 4-phosphate (R01829, EC 4.1.2.13). Catalysed by fructose-bisphosphate aldolase, class I: alf; fructose-bisphosphate aldolase, class II: CEA_G0838.
9. From the product of step 7: D-Erythrose 4-phosphate + D-Fructose 6-phosphate <=> Sedoheptulose 7-phosphate + D-Glyceraldehyde 3-phosphate. Reaction R08575 (CEA_G1361), as in step 2 of reaction sequence 1.
10. From the product of step 8: Sedoheptulose 1,7-bisphosphate <=> Sedoheptulose 7-phosphate. Reaction R01845. No gene is listed for this step.
11. Sedoheptulose 7-phosphate + D-Glyceraldehyde 3-phosphate <=> D-Ribose 5-phosphate + D-Xylulose 5-phosphate. Reaction R01641 (tkt, CEA_G1362), as in step 3 of reaction sequence 1.
12. D-Ribose 5-phosphate <=> D-Ribulose 5-phosphate. Reaction R01056 (rpiA, CEA_G0737), as in step 5 of reaction sequence 1.
13. From the product of step 11: D-Xylulose 5-phosphate <=> D-Ribulose 5-phosphate. Reaction R01529 (CEA_G1743), as in step 4 of reaction sequence 1.
14. D-Ribulose 5-phosphate <=> D-Ribulose 1,5-bisphosphate. Reaction R01523. No gene is listed for this step.

[Reaction sequence 6 (genes listed for only part of it)]
1. beta-D-Glucose 6-phosphate <=> D-Glucono-1,5-lactone 6-phosphate. Reaction R02736 or R10907. No gene is listed for this step.
2. D-Glucono-1,5-lactone 6-phosphate <=> 6-Phospho-D-gluconate. D-Glucono-1,5-lactone 6-phosphate + H2O <=> 6-Phospho-D-gluconate (R02035, EC 3.1.1.31). Catalysed by 6-phosphogluconolactonase: CEA_G0087.
3. 6-Phospho-D-gluconate <=> D-Ribulose 5-phosphate. Reaction R01528 or R10221. No gene is listed for this step.
4. D-Ribulose 5-phosphate <=> D-Xylulose 5-phosphate. Reaction R01529 (CEA_G1743), as in step 4 of reaction sequence 1.
5. From the product of step 3: D-Ribulose 5-phosphate <=> D-Ribose 5-phosphate. Reaction R01056 (rpiA, CEA_G0737), as in step 5 of reaction sequence 1.
6. D-Ribose 5-phosphate + D-Xylulose 5-phosphate <=> Sedoheptulose 7-phosphate + D-Glyceraldehyde 3-phosphate. Reaction R01641 (tkt, CEA_G1362), as in step 3 of reaction sequence 1.
7. Sedoheptulose 7-phosphate + D-Glyceraldehyde 3-phosphate <=> D-Erythrose 4-phosphate + D-Fructose 6-phosphate. Reaction R08575 (CEA_G1361), as in step 2 of reaction sequence 1.
8. D-Erythrose 4-phosphate + D-Xylulose 5-phosphate <=> D-Fructose 6-phosphate + D-Glyceraldehyde 3-phosphate. Reaction R01067 (tkt, CEA_G1362), as in step 1 of reaction sequence 1.
9. D-Fructose 6-phosphate <=> alpha-D-Glucose 6-phosphate. alpha-D-Glucose 6-phosphate <=> D-Fructose 6-phosphate (R13199, EC 5.3.1.9). Catalysed by glucose-6-phosphate isomerase: pgi (CEA_G2689).
10. alpha-D-Glucose 6-phosphate <=> beta-D-Glucose 6-phosphate (R02739, EC 5.3.1.9). Catalysed by glucose-6-phosphate isomerase: pgi.

[Reaction sequence 7 (genes listed for only part of it)]
1. Acetyl-CoA <=> Pyruvate. 2 Reduced ferredoxin + Acetyl-CoA + CO2 + 2 H+ <=> 2 Oxidized ferredoxin + Pyruvate + CoA (R01196, EC 1.2.7.1, 1.2.7.11). Catalysed by 2-oxoglutarate/2-oxoacid ferredoxin oxidoreductase subunit alpha: CEA_G2473; 2-oxoglutarate/2-oxoacid ferredoxin oxidoreductase subunit beta: CEA_G2472; pyruvate-ferredoxin/flavodoxin oxidoreductase: CEA_G2243, CEA_G2513. Alternatively: Pyruvate + CoA + Oxidized flavodoxin <=> Acetyl-CoA + CO2 + Reduced flavodoxin (R10866, EC 1.2.8.1). Catalysed by pyruvate-ferredoxin/flavodoxin oxidoreductase: CEA_G2243, CEA_G2513.
2. Pyruvate <=> Phosphoenolpyruvate. ATP + Pyruvate + H2O <=> AMP + Phosphoenolpyruvate + Orthophosphate (R00199, EC 2.7.9.2). Catalysed by pyruvate, water dikinase: CEA_G0808.
3. Phosphoenolpyruvate <=> Oxaloacetate. Reaction R00345. No gene is listed for this step.
- Alternative to steps 2-3: Pyruvate <=> Oxaloacetate. ATP + Pyruvate + HCO3- <=> ADP + Orthophosphate + Oxaloacetate (R00344, EC 6.4.1.1). Catalysed by pyruvate carboxylase: CEA_G2669.
4. Oxaloacetate <=> (S)-Malate. Reaction R00342. No gene is listed for this step.
5. (S)-Malate <=> Fumarate. (S)-Malate <=> Fumarate + H2O (R01082, EC 4.2.1.2). Catalysed by fumarate hydratase subunit alpha: CEA_G3097; fumarate hydratase subunit beta: CEA_G3096.
6. Fumarate <=> Succinate. Reaction R02164 or R00402. No gene is listed for this step.
7. Succinate <=> Succinyl-CoA. Reaction R00405. No gene is listed for this step.
8. Succinyl-CoA <=> 2-Oxoglutarate. 2 Reduced ferredoxin + Succinyl-CoA + CO2 + 2 H+ <=> 2 Oxidized ferredoxin + 2-Oxoglutarate + CoA (R01197, EC 1.2.7.11, 1.2.7.3). Catalysed by 2-oxoglutarate/2-oxoacid ferredoxin oxidoreductase subunit alpha: CEA_G2473; 2-oxoglutarate/2-oxoacid ferredoxin oxidoreductase subunit beta: CEA_G2472.
9. 2-Oxoglutarate <=> Isocitrate. Reaction R00267. No gene is listed for this step.
10. Isocitrate <=> cis-Aconitate. Isocitrate <=> cis-Aconitate + H2O (R01900, EC 4.2.1.3). Catalysed by aconitate hydratase A / 2-methylisocitrate dehydratase: citB (CEA_G0982).
11. cis-Aconitate <=> Citrate. Citrate <=> cis-Aconitate + H2O (R01325, EC 4.2.1.3). Catalysed by aconitate hydratase A / 2-methylisocitrate dehydratase: citB.
12. Citrate <=> (3S)-Citryl-CoA. Reaction R01322. No gene is listed for this step.
13. (3S)-Citryl-CoA <=> Oxaloacetate + Acetyl-CoA. Reaction R00354. No gene is listed for this step.

[Further reactions]
- Acetyl-CoA <=> Malonyl-CoA. ATP + Acetyl-CoA + HCO3- <=> ADP + Orthophosphate + Malonyl-CoA (R00742, EC 6.4.1.2). Catalysed by acetyl-CoA carboxylase, biotin carboxylase subunit: accC (CEA_G3577); acetyl-CoA carboxylase carboxyl transferase subunit alpha: accA (CEA_G3575); acetyl-CoA carboxylase carboxyl transferase subunit beta: accD (CEA_G3576); acetyl-CoA carboxylase biotin carboxyl carrier protein: CEA_G2305, accB (CEA_G3579).
- Acetoacetyl-CoA <=> Acetyl-CoA. 2 Acetyl-CoA <=> CoA + Acetoacetyl-CoA (R00238, EC 2.3.1.9). Catalysed by acetyl-CoA C-acetyltransferase: CEA_G2880, thil (CEA_P0077).
- Acetaldehyde <=> Acetyl-CoA. Acetaldehyde + CoA + NAD+ <=> Acetyl-CoA + NADH + H+ (R00228, EC 1.2.1.10). Catalysed by acetaldehyde dehydrogenase / alcohol dehydrogenase: adhe (CEA_P0034), adhe1 (CEA_P0160).
- Oxaloacetate + Acetyl-CoA <=> Citrate. Citrate + CoA <=> Acetyl-CoA + H2O + Oxaloacetate (R00351, EC 2.3.3.3). Catalysed by citrate (Re)-synthase: CEA_G0981.
- 2-Oxoglutarate <=> L-Glutamate. L-Glutamate + NADP+ + H2O <=> 2-Oxoglutarate + Ammonia + NADPH + H+ (R00248, EC 1.4.1.13, 1.4.1.4). Catalysed by glutamate dehydrogenase (NADP+): CEA_G0748; glutamate synthase (NADPH) large chain: gltA (CEA_G1686); glutamate synthase (NADPH) small chain: CEA_G0775, gltB (CEA_G1687).
- 5-Aminopentanoate <=> 5-Oxopentanoate. 5-Aminopentanoate + 2-Oxoglutarate <=> 5-Oxopentanoate + L-Glutamate (R02274, EC 2.6.1.48). Catalysed by 4-aminobutyrate aminotransferase / (S)-3-amino-2-methylpropionate transaminase / 5-aminovalerate transaminase: CEA_G0378, gabT (CEA_G1443).
- Glycine <=> L-Serine. 5,10-Methylenetetrahydrofolate + Glycine + H2O <=> Tetrahydrofolate + L-Serine (R00945, EC 2.1.2.1). Catalysed by glycine hydroxymethyltransferase: glyA (CEA_G2279).
- Hydroxypyruvate <=> D-Glycerate. D-Glycerate + NAD+ <=> Hydroxypyruvate + NADH + H+ (R01388, EC 1.1.1.29). Catalysed by glycerate dehydrogenase: CEA_G2952.
- D-Glycerate <=> 2-Phospho-D-glycerate. D-Glycerate + ATP <=> 2-Phospho-D-glycerate + ADP (R08572, EC 2.7.1.165). Catalysed by glycerate 2-kinase: CEA_G2842.
- 2-Phospho-D-glycerate <=> Phosphoenolpyruvate. 2-Phospho-D-glycerate <=> Phosphoenolpyruvate + H2O (R00658, EC 4.2.1.11). Catalysed by enolase 1/2/3: eno (CEA_G0724).
- (3S)-3-Hydroxyadipyl-CoA <=> 3-Oxoadipyl-CoA. (3S)-3-Hydroxyadipyl-CoA + NAD+ <=> 3-Oxoadipyl-CoA + NADH + H+ (R06941, EC 1.1.1.157). Catalysed by 3-hydroxybutyryl-CoA dehydrogenase: mmgB (CEA_G2024), hbd (CEA_G2716).
- CO2 <=> CO. CO + H2O + 2 Oxidized ferredoxin <=> CO2 + 2 Reduced ferredoxin + 2 H+ (R07157, EC 1.2.7.4). Catalysed by anaerobic carbon-monoxide dehydrogenase catalytic subunit: CEA_G0117, CEA_G2512.
- Formate + Tetrahydrofolate <=> 10-Formyltetrahydrofolate. Tetrahydrofolate + Formate + ATP <=> ADP + Orthophosphate + 10-Formyltetrahydrofolate (R00943, EC 6.3.4.3). Catalysed by formate--tetrahydrofolate ligase: CEA_G3205.
- 10-Formyltetrahydrofolate <=> 5,10-Methenyltetrahydrofolate. 5,10-Methenyltetrahydrofolate + H2O <=> 10-Formyltetrahydrofolate + H+ (R01655, EC 3.5.4.9). Catalysed by methylenetetrahydrofolate dehydrogenase (NADP+) / methenyltetrahydrofolate cyclohydrolase: folD (CEA_G2097).
- 5,10-Methenyltetrahydrofolate <=> 5,10-Methylenetetrahydrofolate. 5,10-Methylenetetrahydrofolate + NADP+ <=> 5,10-Methenyltetrahydrofolate + NADPH (R01220, EC 1.5.1.5). Catalysed by methylenetetrahydrofolate dehydrogenase (NADP+) / methenyltetrahydrofolate cyclohydrolase: folD.
- 5,10-Methylenetetrahydrofolate <=> 5-Methyltetrahydrofolate. 5-Methyltetrahydrofolate + NAD+ <=> 5,10-Methylenetetrahydrofolate + NADH + H+ (R07168, EC 1.5.1.54). Catalysed by methionine synthase / methylenetetrahydrofolate reductase (NADH): CEA_G0300.
- (2R)-O-Phospho-3-sulfolactate <=> (2R)-3-Sulfolactate. (2R)-O-Phospho-3-sulfolactate + H2O <=> (2R)-3-Sulfolactate + Orthophosphate (R05789, EC 3.1.3.71). Catalysed by 2-phosphosulfolactate phosphatase: CEA_G3236.
- (2R)-3-Sulfolactate <=> 3-Sulfopyruvate. (2R)-3-Sulfolactate + NAD+ <=> 3-Sulfopyruvate + NADH + H+ (R07136, EC 1.1.1.337). Catalysed by L-2-hydroxycarboxylate dehydrogenase (NAD+): CEA_G0580.
- D-Glyceraldehyde <=> D-Glycerate. D-Glyceraldehyde + H2O + Oxidized ferredoxin <=> D-Glycerate + H+ + Reduced ferredoxin (R08571, EC 1.2.7.5). Catalysed by aldehyde:ferredoxin oxidoreductase: CEA_G2033.
- L-Aspartate <=> 4-Phospho-L-aspartate. ATP + L-Aspartate <=> ADP + 4-Phospho-L-aspartate (R00480, EC 2.7.2.4). Catalysed by aspartate kinase: CEA_G0285, dapG (CEA_G1823).
- 4-Phospho-L-aspartate <=> L-Aspartate 4-semialdehyde. L-Aspartate 4-semialdehyde + Orthophosphate + NADP+ <=> 4-Phospho-L-aspartate + NADPH + H+ (R02291, EC 1.2.1.11). Catalysed by aspartate-semialdehyde dehydrogenase: asd (CEA_G0022), CEA_G0582.
- L-Ribulose 5-phosphate <=> D-Xylulose 5-phosphate (R05850, EC 5.1.3.4). Catalysed by L-ribulose-5-phosphate 4-epimerase: araD (CEA_G1355).
- Sulfate <=> Adenylyl sulfate. ATP + Sulfate <=> Diphosphate + Adenylyl sulfate (R00529, EC 2.7.7.4). Catalysed by sulfate adenylyltransferase subunit 1: cysN (CEA_G0111); sulfate adenylyltransferase subunit 2: cysD (CEA_G0110).
- Adenylyl sulfate <=> 3'-Phosphoadenylyl sulfate. ATP + Adenylyl sulfate <=> ADP + 3'-Phosphoadenylyl sulfate (R00509, EC 2.7.1.25). Catalysed by adenylylsulfate kinase: cysC (CEA_G0104).
- Sulfite <=> Hydrogen sulfide. Hydrogen sulfide + 3 NADP+ + 3 H2O <=> Sulfite + 3 NADPH + 3 H+ (R00858, EC 1.8.1.2). Catalysed by anaerobic sulfite reductase subunit C: asrC (CEA_G1530); anaerobic sulfite reductase subunit A: asrA (CEA_G1528); anaerobic sulfite reductase subunit B: asrB (CEA_G1529).
- Adenylyl sulfate <=> Sulfite. AMP + Sulfite + FAD <=> Adenylyl sulfate + FADH2 (R08553, EC 1.8.99.2). Catalysed by adenylylsulfate reductase, subunit A: CEA_G0105; adenylylsulfate reductase, subunit B: CEA_G0106.
- Nitrite <=> Ammonia. Ammonia + 2 H2O + 6 Oxidized ferredoxin <=> Nitrite + 6 Reduced ferredoxin + 6 H+ (R00790, EC 1.7.7.1). Catalysed by ferredoxin-nitrite reductase: CEA_G0095.
- (Z)-But-2-ene-1,2,3-tricarboxylate <=> (2S,3R)-3-Hydroxybutane-1,2,3-tricarboxylate. (2S,3R)-3-Hydroxybutane-1,2,3-tricarboxylate <=> (Z)-But-2-ene-1,2,3-tricarboxylate + H2O (R04425, EC 4.2.1.99). Catalysed by aconitate hydratase A / 2-methylisocitrate dehydratase: citB.
- Acetylene <=> Ethylene. Acetylene + Reduced ferredoxin + 2 H+ + ATP + H2O <=> Ethylene + Oxidized ferredoxin + ADP + Orthophosphate (R05496, EC 1.18.6.1). Catalysed by nitrogenase molybdenum-iron protein alpha chain: nifD (CEA_G0262); nitrogenase iron protein NifH: nifH (CEA_G0259); nitrogenase molybdenum-iron protein beta chain: nifK (CEA_G0263).
- Glycolate <=> Glyoxylate. Glycolate + NAD+ <=> Glyoxylate + NADH + H+ (R00717, EC 1.1.1.29). Catalysed by glycerate dehydrogenase: CEA_G2952.
- Pyruvate <=> Phosphoenolpyruvate. ATP + Pyruvate <=> ADP + Phosphoenolpyruvate (R00200, EC 2.7.1.40). Catalysed by pyruvate kinase: pykA (CEA_G0529), CEA_G1048.
- Pyruvate <=> Acetyl-CoA. Acetyl-CoA + Formate <=> CoA + Pyruvate (R00212, EC 2.3.1.54). Catalysed by formate C-acetyltransferase: pflB (CEA_G0991).
- (S)-3-Hydroxybutanoyl-CoA <=> Acetoacetyl-CoA. (S)-3-Hydroxybutanoyl-CoA + NADP+ <=> Acetoacetyl-CoA + NADPH + H+ (R01976, EC 1.1.1.157). Catalysed by 3-hydroxybutyryl-CoA dehydrogenase: mmgB, hbd.
- L-Glutamate <=> L-Glutamine. 2 L-Glutamate + NADP+ <=> L-Glutamine + 2-Oxoglutarate + NADPH + H+ (R00114, EC 1.4.1.13). Catalysed by glutamate synthase (NADPH) large chain: gltA; glutamate synthase (NADPH) small chain: CEA_G0775, gltB.
- 4-Aminobutanoate <=> Succinate semialdehyde. 4-Aminobutanoate + 2-Oxoglutarate <=> Succinate semialdehyde + L-Glutamate (R01648, EC 2.6.1.19). Catalysed by 4-aminobutyrate aminotransferase / (S)-3-amino-2-methylpropionate transaminase / 5-aminovalerate transaminase: CEA_G0378, gabT.
- L-Glutamate <=> L-Glutamyl-tRNA(Glu). tRNA(Glu) + L-Glutamate + ATP <=> L-Glutamyl-tRNA(Glu) + Diphosphate + AMP (R05578, EC 6.1.1.17). Catalysed by glutamyl-tRNA synthetase: gltX (CEA_G1001).
- L-Glutamyl-tRNA(Glu) <=> (S)-4-Amino-5-oxopentanoate. L-Glutamyl-tRNA(Glu) + NADPH + H+ <=> (S)-4-Amino-5-oxopentanoate + tRNA(Glu) + NADP+ (R04109, EC 1.2.1.70). Catalysed by glutamyl-tRNA reductase: hemA (CEA_G0096).
- (S)-4-Amino-5-oxopentanoate <=> 5-Aminolevulinate. 5-Aminolevulinate <=> (S)-4-Amino-5-oxopentanoate (R02272, EC 5.4.3.8). Catalysed by glutamate-1-semialdehyde 2,1-aminomutase: hemL (CEA_G0100).
- 5-Aminolevulinate <=> Porphobilinogen. 2 5-Aminolevulinate <=> Porphobilinogen + 2 H2O (R00036, EC 4.2.1.24). Catalysed by porphobilinogen synthase: hemB (CEA_G0101).
- Porphobilinogen <=> Hydroxymethylbilane. 4 Porphobilinogen + H2O <=> Hydroxymethylbilane + 4 Ammonia (R00084, EC 2.5.1.61). Catalysed by hydroxymethylbilane synthase: hemC (CEA_G0098).
- Hydroxymethylbilane <=> Uroporphyrinogen III. Hydroxymethylbilane <=> Uroporphyrinogen III + H2O (R03165, EC 4.2.1.75). Catalysed by uroporphyrinogen III methyltransferase / synthase: hemD (CEA_G0099).
- Uroporphyrinogen III <=> Precorrin 2. 2 S-Adenosyl-L-methionine + Uroporphyrinogen III <=> 2 S-Adenosyl-L-homocysteine + Precorrin 2 (R03194, EC 2.1.1.107). Catalysed by uroporphyrinogen III methyltransferase / synthase: hemD.
- Isocitrate <=> 2-Oxoglutarate. Isocitrate + NAD+ <=> 2-Oxoglutarate + CO2 + NADH + H+ (R00709, EC 1.1.1.41). Catalysed by isocitrate dehydrogenase (NAD+): citC (CEA_G0983).
- 3-Phospho-D-glycerate <=> 3-Phosphonooxypyruvate. 3-Phospho-D-glycerate + NAD+ <=> 3-Phosphonooxypyruvate + NADH + H+ (R01513, EC 1.1.1.95). Catalysed by D-3-phosphoglycerate dehydrogenase / 2-oxoglutarate reductase: serA (CEA_G0015).
- D-Glyceraldehyde 3-phosphate <=> 3-Phospho-D-glycerate. D-Glyceraldehyde 3-phosphate + NADP+ + H2O <=> 3-Phospho-D-glycerate + NADPH + H+ (R01058, EC 1.2.1.9). Catalysed by glyceraldehyde-3-phosphate dehydrogenase (NADP+): CEA_G3664.
- Glycerone phosphate <=> Methylglyoxal. Glycerone phosphate <=> Methylglyoxal + Orthophosphate (R01016, EC 4.2.3.3). Catalysed by methylglyoxal synthase: mgsA (CEA_G1619).
- D-Fructose 6-phosphate <=> D-Erythrose 4-phosphate. D-Fructose 6-phosphate + Orthophosphate <=> Acetyl phosphate + D-Erythrose 4-phosphate + H2O (R00761, EC 4.1.2.22). Catalysed by xylulose-5-phosphate/fructose-6-phosphate phosphoketolase: CEA_G1357.
- D-Ribose 5-phosphate <=> 5-Phospho-alpha-D-ribose 1-diphosphate. ATP + D-Ribose 5-phosphate <=> AMP + 5-Phospho-alpha-D-ribose 1-diphosphate (R01049, EC 2.7.6.1). Catalysed by ribose-phosphate pyrophosphokinase: CEA_G0830, prs (CEA_G3225).
- D-Lysine <=> 6-Amino-2-oxohexanoate. D-Lysine + 2-Oxo acid <=> 6-Amino-2-oxohexanoate + D-Amino acid (R02851, EC 2.6.1.21). Catalysed by D-alanine transaminase: CEA_G0803.
- L-Serine <=> O-Acetyl-L-serine. L-Serine + Acetyl-CoA <=> O-Acetyl-L-serine + CoA (R00586, EC 2.3.1.30). Catalysed by serine O-acetyltransferase: cysE (CEA_G0698).
- Hydrogen sulfide + O-Acetyl-L-serine <=> Acetate + L-Cysteine. O-Acetyl-L-serine + Hydrogen sulfide <=> L-Cysteine + Acetate (R00897, EC 2.5.1.47). Catalysed by cysteine synthase: CEA_G0943, cysK (CEA_G2249).
- L-Serine <=> 5,10-Methylenetetrahydromethanopterin. L-Serine + 5,6,7,8-Tetrahydromethanopterin <=> 5,10-Methylenetetrahydromethanopterin + Glycine + H2O (R09099, EC 2.1.2.1). Catalysed by glycine hydroxymethyltransferase: glyA.
- 2-Phospho-D-glycerate <=> 3-Phospho-D-glycerate (R01518, EC 5.4.2.11, 5.4.2.12). Catalysed by 2,3-bisphosphoglycerate-dependent phosphoglycerate mutase: gpmA (CEA_G2750); 2,3-bisphosphoglycerate-independent phosphoglycerate mutase: pgm (CEA_G0723).
- alpha-D-Glucose 6-phosphate <=> beta-D-Fructose 6-phosphate (R02740, EC 5.3.1.9). Catalysed by glucose-6-phosphate isomerase: pgi.
- S-(Hydroxymethyl)glutathione <=> S-Formylglutathione. S-(Hydroxymethyl)glutathione + NAD+ <=> S-Formylglutathione + NADH + H+ (R06983, EC 1.1.1.284). Catalysed by S-(hydroxymethyl)glutathione dehydrogenase / alcohol dehydrogenase: CEA_G3378.
- 2-Dehydro-3-deoxy-D-gluconate <=> (4S)-4,6-Dihydroxy-2,5-dioxohexanoate. 2-Dehydro-3-deoxy-D-gluconate + NAD+ <=> (4S)-4,6-Dihydroxy-2,5-dioxohexanoate + NADH + H+ (R01542, EC 1.1.1.127). Catalysed by 2-dehydro-3-deoxy-D-gluconate 5-dehydrogenase: kduD (CEA_G0371).
- L-Aspartate 4-semialdehyde <=> (2S,4S)-4-Hydroxy-2,3,4,5-tetrahydrodipicolinate. L-Aspartate 4-semialdehyde + Pyruvate <=> (2S,4S)-4-Hydroxy-2,3,4,5-tetrahydrodipicolinate + H2O (R10147, EC 4.3.3.7). Catalysed by 4-hydroxy-tetrahydrodipicolinate synthase: dapA (CEA_G2393), CEA_G3607.
- Ammonia <=> L-Glutamine. ATP + L-Glutamate + Ammonia <=> ADP + Orthophosphate + L-Glutamine (R00253, EC 6.3.1.2). Catalysed by glutamine synthetase: glnA (CEA_G2667).
- 3'-Phosphoadenylyl sulfate <=> Adenylyl sulfate. 3'-Phosphoadenylyl sulfate + H2O <=> Adenylyl sulfate + Orthophosphate (R00508, EC 3.1.3.7). Catalysed by bifunctional oligoribonuclease and PAP phosphatase NrnA: CEA_G1817.
- O-Succinyl-L-homoserine + Hydrogen sulfide <=> L-Homocysteine + Succinate (R01288, EC 2.5.1.48). Catalysed by cystathionine gamma-synthase: CEA_G0400.
- Hydrogen sulfide <=> Sulfite. Sulfite + 3 NADH + 3 H+ <=> Hydrogen sulfide + 3 NAD+ + 3 H2O (R10146). Catalysed by anaerobic sulfite reductase subunit C: asrC; anaerobic sulfite reductase subunit A: asrA; anaerobic sulfite reductase subunit B: asrB.
- Nitrogen <=> Ammonia. 16 ATP + Nitrogen + 8 Reduced ferredoxin + 8 H+ + 16 H2O <=> 16 Orthophosphate + 16 ADP + 8 Oxidized ferredoxin + 2 Ammonia + Hydrogen (R05185, EC 1.18.6.1). Catalysed by nitrogenase molybdenum-iron protein alpha chain: nifD; nitrogenase iron protein NifH: nifH; nitrogenase molybdenum-iron protein beta chain: nifK.
- D-Glucose 1-phosphate <=> UDP-glucose. UTP + D-Glucose 1-phosphate <=> Diphosphate + UDP-glucose (R00289, EC 2.7.7.9). Catalysed by UTP--glucose-1-phosphate uridylyltransferase: CEA_G2264, CEA_G2349.
- O-Phospho-L-serine <=> L-Serine. O-Phospho-L-serine + H2O <=> L-Serine + Orthophosphate (R00582, EC 3.1.3.3). Catalysed by phosphoserine phosphatase: CEA_G3027.
- Ethanol <=> Acetaldehyde. Ethanol + NAD+ <=> Acetaldehyde + NADH + H+ (R00754, EC 1.1.1.1). Catalysed by S-(hydroxymethyl)glutathione dehydrogenase / alcohol dehydrogenase: CEA_G3378; acetaldehyde dehydrogenase / alcohol dehydrogenase: adhe, adhe1.
- D-Fructose 1-phosphate <=> Glycerone phosphate. D-Fructose 1-phosphate <=> Glycerone phosphate + D-Glyceraldehyde (R02568, EC 4.1.2.13). Catalysed by fructose-bisphosphate aldolase, class I: alf; fructose-bisphosphate aldolase, class II: CEA_G0838.
- alpha-D-Glucose <=> beta-D-Glucose (R01602, EC 5.1.3.3). Catalysed by aldose 1-epimerase: CEA_G0708, galM (CEA_G1363).
- beta-D-Glucose <=> beta-D-Glucose 6-phosphate. ATP + beta-D-Glucose <=> ADP + beta-D-Glucose 6-phosphate (R01600, EC 2.7.1.2). Catalysed by glucokinase: glcK (CEA_G2622).
- alpha-D-Glucose <=> alpha-D-Glucose 6-phosphate. ATP + alpha-D-Glucose <=> ADP + alpha-D-Glucose 6-phosphate (R01786, EC 2.7.1.2). Catalysed by glucokinase: glcK.
- D-Glucose 1-phosphate <=> alpha-D-Glucose 6-phosphate (R00959, EC 5.4.2.2). Catalysed by phosphoglucomutase: CEA_G2351.
- Butanal <=> Butanoyl-CoA. Butanal + CoA + NAD+ <=> Butanoyl-CoA + NADH + H+ (R01172, EC 1.2.1.10). Catalysed by acetaldehyde dehydrogenase / alcohol dehydrogenase: adhe, adhe1.
- Butanoyl-CoA <=> Crotonoyl-CoA. Butanoyl-CoA + NAD+ <=> Crotonoyl-CoA + NADH + H+ (R01171, EC 1.3.1.44). Catalysed by enoyl-[acyl-carrier protein] reductase / trans-2-enoyl-CoA reductase (NAD+): CEA_G0473.
- Butanoyl-CoA <=> Crotonoyl-CoA. Butanoyl-CoA + FAD <=> FADH2 + Crotonoyl-CoA (R01175, EC 1.3.8.1). Catalysed by butyryl-CoA dehydrogenase: bcd (CEA_G2719).
- Benzoyl phosphate <=> Benzoate. Benzoyl phosphate + H2O <=> Benzoate + Orthophosphate (R01421, EC 3.6.1.7). Catalysed by acylphosphatase: CEA_G2838.
- D-Glucuronate <=> D-Fructuronate (R01482, EC 5.3.1.12). Catalysed by glucuronate isomerase: uxaC.
- L-Homoserine <=> O-Phospho-L-homoserine. ATP + L-Homoserine <=> ADP + O-Phospho-L-homoserine (R01771, EC 2.7.1.39). Catalysed by homoserine kinase: thrB (CEA_G1248).
- O-Phospho-L-homoserine <=> L-Threonine. O-Phospho-L-homoserine + H2O <=> L-Threonine + Orthophosphate (R01466, EC 4.2.3.1). Catalysed by threonine synthase: thrC (CEA_G1010).
- L-Threonine <=> Glycine. L-Threonine <=> Glycine + Acetaldehyde (R00751, EC 4.1.2.48). Catalysed by threonine aldolase: CEA_G3424.
- L-Homoserine <=> L-Aspartate 4-semialdehyde. L-Homoserine + NAD+ <=> L-Aspartate 4-semialdehyde + NADH + H+ (R01773, EC 1.1.1.3). Catalysed by homoserine dehydrogenase: CEA_G1009.
- L-Homoserine <=> L-Aspartate 4-semialdehyde. L-Homoserine + NADP+ <=> L-Aspartate 4-semialdehyde + NADPH + H+ (R01775, EC 1.1.1.3). Catalysed by homoserine dehydrogenase: CEA_G1009.
- L-Homoserine <=> O-Succinyl-L-homoserine. Succinyl-CoA + L-Homoserine <=> CoA + O-Succinyl-L-homoserine (R01777, EC 2.3.1.46). Catalysed by homoserine O-succinyltransferase/O-acetyltransferase: CEA_G1838.
- Pectin <=> Pectate. Pectin + n H2O <=> n Methanol + Pectate (R02362, EC 3.1.1.11). Catalysed by pectinesterase: CEA_G3376.
- (S)-Lactate <=> Pyruvate. (S)-Lactate + NAD+ <=> Pyruvate + NADH + H+ (R00703, EC 1.1.1.27). Catalysed by L-lactate dehydrogenase: ldh (CEA_G0273), CEA_G3558.
- (S)-Lactate <=> (S)-Malate. (S)-Malate <=> (S)-Lactate + CO2 (R11074, EC 4.1.1.101). Catalysed by malolactic enzyme: malS (CEA_G1604), CEA_G1611.
- N-Succinyl-LL-2,6-diaminoheptanedioate <=> LL-2,6-Diaminoheptanedioate. N-Succinyl-LL-2,6-diaminoheptanedioate + H2O <=> Succinate + LL-2,6-Diaminoheptanedioate (R02734, EC 3.5.1.18). Catalysed by succinyl-diaminopimelate desuccinylase: CEA_G2732.
- LL-2,6-Diaminoheptanedioate <=> meso-2,6-Diaminoheptanedioate (R02735, EC 5.1.1.7). Catalysed by diaminopimelate epimerase: dapF (CEA_G2633).
- meso-2,6-Diaminoheptanedioate <=> L-Lysine. meso-2,6-Diaminoheptanedioate <=> L-Lysine + CO2 (R00451, EC 4.1.1.20). Catalysed by diaminopimelate decarboxylase: lisA (CEA_G0621).
- D-Fructose <=> D-Fructose 1-phosphate. Protein N(pi)-phospho-L-histidine + D-Fructose <=> Protein histidine + D-Fructose 1-phosphate (R03232, EC 2.7.1.202). Catalysed by fructose PTS system EIIBC or EIIC component: CEA_G0239.
- Butanal <=> 1-Butanol. Butanal + NADH + H+ <=> 1-Butanol + NAD+ (R03544, EC 1.1.1.-). Catalysed by butanol dehydrogenase: bdhB (CEA_G3300), bdhA (CEA_G3301).
- Butanal <=> 1-Butanol. Butanal + NADPH + H+ <=> 1-Butanol + NADP+ (R03545, EC 1.1.1.-). Catalysed by butanol dehydrogenase: bdhB, bdhA.
- D-Allose 6-phosphate <=> D-Allulose 6-phosphate (R09030, EC 5.3.1.6). Catalysed by ribose 5-phosphate isomerase B: CEA_G0737.
- 2,3,4,5-Tetrahydrodipicolinate <=> (2S,4S)-4-Hydroxy-2,3,4,5-tetrahydrodipicolinate. 2,3,4,5-Tetrahydrodipicolinate + NAD+ + H2O <=> (2S,4S)-4-Hydroxy-2,3,4,5-tetrahydrodipicolinate + NADH + H+ (R04198, EC 1.17.1.8). Catalysed by 4-hydroxy-tetrahydrodipicolinate reductase: dapB (CEA_G2394).
- 2,3,4,5-Tetrahydrodipicolinate <=> (2S,4S)-4-Hydroxy-2,3,4,5-tetrahydrodipicolinate. 2,3,4,5-Tetrahydrodipicolinate + NADP+ + H2O <=> (2S,4S)-4-Hydroxy-2,3,4,5-tetrahydrodipicolinate + NADPH + H+ (R04199, EC 1.17.1.8). Catalysed by 4-hydroxy-tetrahydrodipicolinate reductase: dapB.
- 2,3,4,5-Tetrahydrodipicolinate <=> N-Succinyl-2-L-amino-6-oxoheptanedioate. Succinyl-CoA + 2,3,4,5-Tetrahydrodipicolinate + H2O <=> CoA + N-Succinyl-2-L-amino-6-oxoheptanedioate (R04365, EC 2.3.1.117). Catalysed by 2,3,4,5-tetrahydropyridine-2,6-dicarboxylate N-succinyltransferase: dapD (CEA_G2396).
- N-Succinyl-LL-2,6-diaminoheptanedioate <=> N-Succinyl-2-L-amino-6-oxoheptanedioate. N-Succinyl-LL-2,6-diaminoheptanedioate + 2-Oxoglutarate <=> N-Succinyl-2-L-amino-6-oxoheptanedioate + L-Glutamate (R04475, EC 2.6.1.17). Catalysed by acetylornithine/N-succinyldiaminopimelate aminotransferase: argD (CEA_G2403).
- Chloroacetic acid <=> Glycolate. Chloroacetic acid + H2O <=> Glycolate + Hydrochloric acid (R05287, EC 3.8.1.2). Catalysed by 2-haloacid dehalogenase: CEA_G1789.
- trans-3-Chloro-2-propene-1-ol <=> trans-3-Chloroallyl aldehyde. trans-3-Chloro-2-propene-1-ol + NAD+ <=> trans-3-Chloroallyl aldehyde + NADH + H+ (R05233, EC 1.1.1.1). Catalysed by S-(hydroxymethyl)glutathione dehydrogenase / alcohol dehydrogenase: CEA_G3378; acetaldehyde dehydrogenase / alcohol dehydrogenase: adhe, adhe1.
- cis-3-Chloro-2-propene-1-ol <=> cis-3-Chloroallyl aldehyde. cis-3-Chloro-2-propene-1-ol + NAD+ <=> cis-3-Chloroallyl aldehyde + NADH + H+ (R05234, EC 1.1.1.1). Catalysed by S-(hydroxymethyl)glutathione dehydrogenase / alcohol dehydrogenase: CEA_G3378; acetaldehyde dehydrogenase / alcohol dehydrogenase: adhe, adhe1.
- Phenylpropanoate <=> trans-Cinnamate. Phenylpropanoate + NAD+ <=> trans-Cinnamate + NADH + H+ (R02252, EC 1.3.1.31). Catalysed by 2-enoate reductase: CEA_G3374.
- D-Mannonate <=> 2-Dehydro-3-deoxy-D-gluconate. D-Mannonate <=> 2-Dehydro-3-deoxy-D-gluconate + H2O (R05606, EC 4.2.1.8). Catalysed by mannonate dehydratase: uxuA (CEA_G1346).
- 1-Hydroxymethylnaphthalene <=> 1-Naphthaldehyde. 1-Hydroxymethylnaphthalene + NAD+ <=> 1-Naphthaldehyde + NADH + H+ (R06917, EC 1.1.1.1). Catalysed by S-(hydroxymethyl)glutathione dehydrogenase / alcohol dehydrogenase: CEA_G3378; acetaldehyde dehydrogenase / alcohol dehydrogenase: adhe, adhe1.
- (2-Naphthyl)methanol <=> 2-Naphthaldehyde. (2-Naphthyl)methanol + NAD+ <=> 2-Naphthaldehyde + NADH + H+ (R06927, EC 1.1.1.1). Catalysed by S-(hydroxymethyl)glutathione dehydrogenase / alcohol dehydrogenase: CEA_G3378; acetaldehyde dehydrogenase / alcohol dehydrogenase: adhe, adhe1.
- 3-Hydroxy-5-oxohexanoate <=> 3-Hydroxy-5-oxohexanoyl-CoA. 3-Hydroxy-5-oxohexanoate + Acetyl-CoA <=> 3-Hydroxy-5-oxohexanoyl-CoA + Acetate (R07832, EC 2.8.3.8). Catalysed by acetate CoA/acetoacetate CoA-transferase alpha subunit: ctfa (CEA_P0161); acetate CoA/acetoacetate CoA-transferase beta subunit: ctfb (CEA_P0162).
- 2,4-Diamino-6-nitrotoluene <=> 2,4-Diamino-6-hydroxylaminotoluene (R08034, EC 1.12.99.6, 1.2.7.4). Catalysed by anaerobic carbon-monoxide dehydrogenase catalytic subunit: CEA_G0117, CEA_G2512; hydrogenase large subunit: mbhl (CEA_P0141); hydrogenase small subunit: mbhs (CEA_P0140).
- scyllo-Inositol <=> 2,4,6/3,5-Pentahydroxycyclohexanone. scyllo-Inositol + NADP+ <=> 2,4,6/3,5-Pentahydroxycyclohexanone + NADPH + H+ (R09954, EC 1.1.1.-). Catalysed by scyllo-inositol 2-dehydrogenase (NADP+): CEA_G1244.

[Other genes on the map]
- CEA_G3379: putative pectin degradation protein (sugar phosphate isomerase family) [K26933; EC 4.2.99.25]

The pathway described above: Microbial metabolism in diverse environments - Clostridium acetobutylicum EA 2018
KEGG pathway cay01120
Class: Pathway map

[Modules complete in this genome]
- Formaldehyde assimilation, ribulose monophosphate pathway (M00345)
- Pentose phosphate pathway, non-oxidative phase, fructose-6P => ribose-5P (M00007)
- Galacturonate degradation, bacteria, galacturonate => pyruvate + glyceraldehyde-3P (M00631)
- Phosphate acetyltransferase-acetate kinase pathway, acetyl-CoA => acetate (M00579)
- Pentose phosphate pathway, archaea, fructose-6P => ribose-5P (M00580)
- Nitrogen fixation, nitrogen => ammonia (M00175)
